One subsystem of SRR9205640.asm1 (Gibbons-Lab/2021_microbiome_course_data), a genome-scale metabolic model of an organism or community that the file does not name: 6 reactions and 7 genes.
The model file names no subsystems; reactions are grouped by the subsystem or pathway that their identifiers have in BiGG, VMH, KEGG or MetaCyc, so a group may be only a fragment of its pathway.

- 4-Aminobutanoate [periplasm] + ATP [cytosol] + H2O [cytosol] => 4-Aminobutanoate [cytosol] + ADP [cytosol] + H+ [cytosol] + Phosphate [cytosol]. GABA transport via ABC system  periplasm, encoded by k141_17_12.
- L-alanine-L-glutamate [periplasm] + ATP [cytosol] + H2O [cytosol] => L-alanine-L-glutamate [cytosol] + ADP [cytosol] + H+ [cytosol] + Phosphate [cytosol]. L Alaninylglutamate  LalaLglu  transport via ABC system  periplasm, encoded by k141_17_309.
- ATP [cytosol] + L-Carnosine [periplasm] + H2O [cytosol] => ADP [cytosol] + L-Carnosine [cytosol] + H+ [cytosol] + Phosphate [cytosol]. Carnosine transport via ABC system  periplasm, encoded by k141_17_309.
- ATP [cytosol] + H2O [cytosol] + Phenylacetaldehyde [periplasm] => ADP [cytosol] + H+ [cytosol] + Phenylacetaldehyde [cytosol] + Phosphate [cytosol]. Phenylacetaldehyde transport via ABC system  periplasm, encoded by k141_33_65.
- ATP [cytosol] + H2O [cytosol] + Siroheme [periplasm] => ADP [cytosol] + H+ [cytosol] + Phosphate [cytosol] + Siroheme [cytosol]. Siroheme transport via ABC system  periplasm to cytosol, encoded by k141_4_254 and k141_8_225.
- ATP [cytosol] + H2O [cytosol] + Urea [periplasm] => ADP [cytosol] + H+ [cytosol] + Phosphate [cytosol] + Urea [cytosol]. Urea transport via ABC system (periplasm), encoded by k141_56_172 and k141_8_22.

Subsystem: Transport, ABC system